A KEGG organism pathway
Organism: Microbacterium sediminis (Prokaryotes > Bacteria > Actinomycetota > Microbacterium) (part 2 of 2)
Derived from the reference map by orthology, which does not show that the pathway is active here.

[Further reactions]
Acyl-carrier protein + Malonyl-CoA <=> Malonyl-[acyl-carrier protein]. Malonyl-CoA + Acyl-carrier protein <=> CoA + Malonyl-[acyl-carrier protein] (R01626, EC 2.3.1.39). Catalysed by [acyl-carrier-protein] S-malonyltransferase: E3O41_06950.
Acetyl-CoA <=> Malonyl-CoA. ATP + Acetyl-CoA + HCO3- <=> ADP + Orthophosphate + Malonyl-CoA (R00742, EC 6.4.1.2). Catalysed by acetyl-CoA/propionyl-CoA/long-chain acyl-CoA carboxylase, biotin carboxylase, biotin carboxyl carrier protein: E3O41_01430, E3O41_03900.
Acetate <=> Acetyl-CoA. ATP + Acetate + CoA <=> AMP + Diphosphate + Acetyl-CoA (R00235, EC 6.2.1.1). Catalysed by acetyl-CoA synthetase: E3O41_01025, acs (E3O41_09990).
Propanoyl-CoA + Acetyl-CoA <=> 2-Methylacetoacetyl-CoA. Propanoyl-CoA + Acetyl-CoA <=> CoA + 2-Methylacetoacetyl-CoA (R00927, EC 2.3.1.16). Catalysed by acetyl-CoA acyltransferase: E3O41_08345.
cis-beta-D-Glucosyl-2-hydroxycinnamate <=> cis-2-Hydroxycinnamate. cis-beta-D-Glucosyl-2-hydroxycinnamate + H2O <=> cis-2-Hydroxycinnamate + D-Glucose (R04998, EC 3.2.1.21). Catalysed by beta-glucosidase: E3O41_08705, E3O41_08710; beta-glucosidase: E3O41_01380.
Malonyl-CoA <=> Dodecanoyl-[acyl-carrier protein]. Malonyl-CoA + Acetyl-CoA <=> Dodecanoyl-[acyl-carrier protein] (R11671). Catalysed by 3-oxoacyl-[acyl-carrier protein] reductase: E3O41_00325, E3O41_08675, E3O41_08680, E3O41_11405; [acyl-carrier-protein] S-malonyltransferase: E3O41_06950.
L-Aspartate <=> Oxaloacetate. L-Aspartate + 2-Oxoglutarate <=> Oxaloacetate + L-Glutamate (R00355, EC 2.6.1.1). Catalysed by aspartate aminotransferase: E3O41_10690.
Pyruvate <=> Phosphoenolpyruvate. ATP + Pyruvate <=> ADP + Phosphoenolpyruvate (R00200, EC 2.7.1.40). Catalysed by pyruvate kinase: pyk (E3O41_06625).
Pyruvate <=> Acetyl-CoA. Pyruvate + CoA + NAD+ <=> Acetyl-CoA + CO2 + NADH + H+ (R00209, EC 1.2.1.104). Catalysed by pyruvate dehydrogenase E1 component: aceE (E3O41_06940); dihydrolipoyl dehydrogenase: lpdA; pyruvate dehydrogenase E2 component (dihydrolipoyllysine-residue acetyltransferase): sucB (E3O41_08485).
Oxaloacetate <=> Phosphoenolpyruvate. GTP + Oxaloacetate <=> GDP + Phosphoenolpyruvate + CO2 (R00431, EC 4.1.1.32). Catalysed by phosphoenolpyruvate carboxykinase (GTP): E3O41_03595.
Oxaloacetate <=> Phosphoenolpyruvate. ITP + Oxaloacetate <=> IDP + Phosphoenolpyruvate + CO2 (R00726, EC 4.1.1.32). Catalysed by phosphoenolpyruvate carboxykinase (GTP): E3O41_03595.
L-Tyrosine <=> 3-(4-Hydroxyphenyl)pyruvate. L-Tyrosine + 2-Oxoglutarate <=> 3-(4-Hydroxyphenyl)pyruvate + L-Glutamate (R00734, EC 2.6.1.1, 2.6.1.9). Catalysed by aspartate aminotransferase: E3O41_10690; histidinol-phosphate aminotransferase: E3O41_01020, E3O41_09345.
Isopentenyl diphosphate + Geranyl diphosphate <=> 2-cis,6-trans-Farnesyl diphosphate. Geranyl diphosphate + Isopentenyl diphosphate <=> 2-cis,6-trans-Farnesyl diphosphate + Diphosphate (R08528, EC 2.5.1.68). Catalysed by short-chain Z-isoprenyl diphosphate synthase: E3O41_05235.
Dimethylallyl diphosphate <=> tRNA containing 6-isopentenyladenosine. Dimethylallyl diphosphate + tRNA adenine <=> Diphosphate + tRNA containing 6-isopentenyladenosine (R01122, EC 2.5.1.75). Catalysed by tRNA dimethylallyltransferase: miaA (E3O41_09385).
Dimethylallyl diphosphate <=> 1-Hydroxy-2-methyl-2-butenyl 4-diphosphate. Dimethylallyl diphosphate + 2 Oxidized ferredoxin + H2O <=> 1-Hydroxy-2-methyl-2-butenyl 4-diphosphate + 2 Reduced ferredoxin + 2 H+ (R08210, EC 1.17.7.4). Catalysed by 4-hydroxy-3-methylbut-2-en-1-yl diphosphate reductase: E3O41_05300.
L-Valine <=> 3-Methyl-2-oxobutanoic acid. L-Valine + Pyruvate <=> 3-Methyl-2-oxobutanoic acid + L-Alanine (R01215, EC 2.6.1.66). Catalysed by alanine-synthesizing transaminase: E3O41_09600.
2-Oxoglutarate <=> Succinyl-CoA. 2-Oxoglutarate + CoA + NAD+ <=> Succinyl-CoA + CO2 + NADH + H+ (R08549, EC 1.2.1.105). Catalysed by dihydrolipoyl dehydrogenase: lpdA; multifunctional 2-oxoglutarate metabolism enzyme: E3O41_03430.
L-Glutamate <=> 2-Oxoglutarate. 2 L-Glutamate + NADP+ <=> L-Glutamine + 2-Oxoglutarate + NADPH + H+ (R00114, EC 1.4.1.13). Catalysed by glutamate synthase (NADPH) large chain: gltB (E3O41_06615); glutamate synthase (NADPH) small chain: E3O41_06620.
L-Glutamate <=> L-Glutamyl 5-phosphate. ATP + L-Glutamate <=> ADP + L-Glutamyl 5-phosphate (R00239, EC 2.7.2.11). Catalysed by glutamate 5-kinase: proB (E3O41_07390).
L-Glutamate <=> N-Acetyl-L-glutamate. Acetyl-CoA + L-Glutamate <=> CoA + N-Acetyl-L-glutamate (R00259, EC 2.3.1.1). Catalysed by amino-acid N-acetyltransferase: E3O41_12185; glutamate N-acetyltransferase / amino-acid N-acetyltransferase: argJ (E3O41_09250); N-acetylglutamate synthase: E3O41_12190.
N-Acetyl-L-glutamate <=> N-Acetyl-L-glutamate 5-phosphate. ATP + N-Acetyl-L-glutamate <=> ADP + N-Acetyl-L-glutamate 5-phosphate (R02649, EC 2.7.2.8). Catalysed by acetylglutamate kinase: argB (E3O41_09245).
Uroporphyrinogen I <=> Coproporphyrinogen I. Uroporphyrinogen I <=> Coproporphyrinogen I + 4 CO2 (R04972, EC 4.1.1.37). Catalysed by uroporphyrinogen decarboxylase: hemE.
Coproporphyrinogen III <=> Coproporphyrin III. Coproporphyrinogen III + 3 Oxygen <=> Coproporphyrin III + 3 Hydrogen peroxide (R04178, EC 1.3.3.15). Catalysed by protoporphyrinogen/coproporphyrinogen III oxidase: E3O41_12605.
Heme <=> Heme O. Heme + H2O + trans,trans-Farnesyl diphosphate <=> Heme O + Diphosphate (R07411, EC 2.5.1.141). Catalysed by heme o synthase: E3O41_06100.
3-Phospho-D-glycerate <=> 3-Phospho-D-glyceroyl phosphate. ATP + 3-Phospho-D-glycerate <=> ADP + 3-Phospho-D-glyceroyl phosphate (R01512, EC 2.7.2.3). Catalysed by phosphoglycerate kinase: E3O41_06050.
3-Phospho-D-glycerate <=> 3-Phosphonooxypyruvate. 3-Phospho-D-glycerate + NAD+ <=> 3-Phosphonooxypyruvate + NADH + H+ (R01513, EC 1.1.1.95). Catalysed by D-3-phosphoglycerate dehydrogenase / 2-oxoglutarate reductase: E3O41_04325, E3O41_08035.
L-Serine <=> Pyruvate. L-Serine <=> Pyruvate + Ammonia (R00220, EC 4.3.1.19). Catalysed by threonine dehydratase: E3O41_05210.
L-Serine <=> O-Phospho-L-serine. O-Phospho-L-serine + H2O <=> L-Serine + Orthophosphate (R00582, EC 3.1.3.3). Catalysed by phosphoserine phosphatase: serB (E3O41_08670).
O-Phospho-L-serine <=> 3-Phosphonooxypyruvate. O-Phospho-L-serine + 2-Oxoglutarate <=> 3-Phosphonooxypyruvate + L-Glutamate (R04173, EC 2.6.1.52). Catalysed by phosphoserine aminotransferase: E3O41_03155.
L-Cystathionine <=> L-Homocysteine. L-Cystathionine + H2O <=> L-Homocysteine + Ammonia + Pyruvate (R01286, EC 4.4.1.13). Catalysed by cysteine-S-conjugate beta-lyase: E3O41_00160, E3O41_08765.
2-(2'-Methylthio)ethylmalic acid <=> 3-(2'-Methylthio)ethylmalic acid (R08620, EC 4.2.1.170). Catalysed by 3-isopropylmalate/(R)-2-methylmalate dehydratase large subunit: leuC.
2-Oxo-5-methylthiopentanoic acid <=> Homomethionine. 2-Oxo-5-methylthiopentanoic acid + L-Amino acid <=> Homomethionine + 2-Oxo acid (R08622, EC 2.6.1.-). Catalysed by branched-chain amino acid aminotransferase: E3O41_08025.
L-Homocysteine <=> L-Methionine. 5-Methyltetrahydropteroyltri-L-glutamate + L-Homocysteine <=> Tetrahydropteroyltri-L-glutamate + L-Methionine (R04405, EC 2.1.1.14). Catalysed by 5-methyltetrahydropteroyltriglutamate--homocysteine methyltransferase: E3O41_12750.
D-Glycerate <=> 2-Phospho-D-glycerate. D-Glycerate + ATP <=> 2-Phospho-D-glycerate + ADP (R08572, EC 2.7.1.165). Catalysed by glycerate 2-kinase: E3O41_10910.
2-Phospho-D-glycerate <=> Phosphoenolpyruvate. 2-Phospho-D-glycerate <=> Phosphoenolpyruvate + H2O (R00658, EC 4.2.1.11). Catalysed by enolase 1/2/3: E3O41_04810.
2-Phospho-D-glycerate <=> 3-Phospho-D-glycerate (R01518, EC 5.4.2.11). Catalysed by 2,3-bisphosphoglycerate-dependent phosphoglycerate mutase: E3O41_10265.
Ammonia <=> L-Glutamine. L-Glutamine + H2O <=> L-Glutamate + Ammonia (R00256, EC 3.5.1.2, 6.3.5.5). Catalysed by carbamoyl-phosphate synthase large subunit: carB; carbamoyl-phosphate synthase small subunit: E3O41_06505; phosphoribosylformylglycinamidine synthase subunit PurQ / glutaminase: purQ (E3O41_01355).
L-Proline <=> (S)-1-Pyrroline-5-carboxylate. L-Proline + NAD+ <=> (S)-1-Pyrroline-5-carboxylate + NADH + H+ (R01248, EC 1.5.1.2). Catalysed by pyrroline-5-carboxylate reductase: E3O41_11270.
L-Proline <=> (S)-1-Pyrroline-5-carboxylate. L-Proline + NADP+ <=> (S)-1-Pyrroline-5-carboxylate + NADPH + H+ (R01251, EC 1.5.1.2). Catalysed by pyrroline-5-carboxylate reductase: E3O41_11270.
L-Proline <=> (S)-1-Pyrroline-5-carboxylate. L-Proline + Quinone <=> (S)-1-Pyrroline-5-carboxylate + Hydroquinone (R01253, EC 1.5.5.2). Catalysed by RHH-type transcriptional regulator, proline utilization regulon repressor / proline dehydrogenase / delta 1-pyrroline-5-carboxylate dehydrogenase: E3O41_04450, E3O41_12420.
ATP + Glycerol <=> ADP + sn-Glycerol 3-phosphate (R00847, EC 2.7.1.30). Catalysed by glycerol kinase: E3O41_07695.
Links sn-Glycerol 3-phosphate and Glycerol. sn-Glycerol 3-phosphate + H2O <=> Glycerol + Orthophosphate (R00841, EC 3.1.3.21). Catalysed by glycerol-1-phosphatase: E3O41_09190.
Phosphatidate <=> CDP-diacylglycerol. CTP + Phosphatidate <=> Diphosphate + CDP-diacylglycerol (R01799, EC 2.7.7.41). Catalysed by phosphatidate cytidylyltransferase: E3O41_07485.
Phosphatidate <=> 1-Acyl-sn-glycerol 3-phosphate. Phosphatidate + CoA <=> 1-Acyl-sn-glycerol 3-phosphate + Acyl-CoA (R02241, EC 2.3.1.51). Catalysed by 1-acyl-sn-glycerol-3-phosphate acyltransferase: E3O41_04075, E3O41_09040.
Links Triacylglycerol and 1,2-Diacyl-sn-glycerol. Triacylglycerol + CoA <=> 1,2-Diacyl-sn-glycerol + Acyl-CoA (R02251, EC 2.3.1.20). Catalysed by wax synthase / diacylglycerol O-acyltransferase: E3O41_06915.
ADP <=> ATP. ATP + NDP <=> ADP + Nucleoside triphosphate (R00331, EC 2.7.4.6). Catalysed by nucleoside-diphosphate kinase: E3O41_06355.
L-Ornithine <=> L-Glutamate 5-semialdehyde. L-Ornithine + 2-Oxoglutarate <=> L-Glutamate 5-semialdehyde + L-Glutamate (R00667, EC 2.6.1.13). Catalysed by ornithine--oxo-acid transaminase: rocD (E3O41_12310).
L-Glutamate 5-semialdehyde <=> L-Glutamyl 5-phosphate. L-Glutamate 5-semialdehyde + Orthophosphate + NADP+ <=> L-Glutamyl 5-phosphate + NADPH + H+ (R03313, EC 1.2.1.41). Catalysed by glutamate-5-semialdehyde dehydrogenase: E3O41_07385.
N-Acetyl-L-glutamate 5-semialdehyde <=> N-Acetyl-L-glutamate 5-phosphate. N-Acetyl-L-glutamate 5-semialdehyde + Orthophosphate + NADP+ <=> N-Acetyl-L-glutamate 5-phosphate + NADPH + H+ (R03443, EC 1.2.1.38). Catalysed by N-acetyl-gamma-glutamyl-phosphate reductase: E3O41_09255.
sn-Glycerol 3-phosphate <=> Glycerone phosphate. sn-Glycerol 3-phosphate + NAD+ <=> Glycerone phosphate + NADH + H+ (R00842, EC 1.1.1.94). Catalysed by glycerol-3-phosphate dehydrogenase (NAD(P)+): E3O41_07940.
sn-Glycerol 3-phosphate <=> Glycerone phosphate. sn-Glycerol 3-phosphate + NADP+ <=> Glycerone phosphate + NADPH + H+ (R00844, EC 1.1.1.94). Catalysed by glycerol-3-phosphate dehydrogenase (NAD(P)+): E3O41_07940.
sn-Glycerol 3-phosphate <=> Glycerone phosphate. sn-Glycerol 3-phosphate + FAD <=> Glycerone phosphate + FADH2 (R00848, EC 1.1.5.3). Catalysed by glycerol-3-phosphate dehydrogenase: E3O41_07700.
D-Ribulose 5-phosphate <=> D-Xylulose 5-phosphate (R01529, EC 5.1.3.1). Catalysed by ribulose-phosphate 3-epimerase: rpe (E3O41_06555).
2-Polyprenyl-6-methoxy-1,4-benzoquinone <=> 2-Polyprenyl-3-methyl-6-methoxy-1,4-benzoquinone. 2-Polyprenyl-6-methoxy-1,4-benzoquinone + S-Adenosyl-L-methionine <=> 2-Polyprenyl-3-methyl-6-methoxy-1,4-benzoquinone + S-Adenosyl-L-homocysteine (R08774). Catalysed by demethylmenaquinone methyltransferase / 2-methoxy-6-polyprenyl-1,4-benzoquinol methylase: E3O41_10900.
D-Fructose 6-phosphate <=> D-Fructose 1,6-bisphosphate. ATP + D-Fructose 6-phosphate <=> ADP + D-Fructose 1,6-bisphosphate (R00756, EC 2.7.1.11). Catalysed by ATP-dependent phosphofructokinase / diphosphate-dependent phosphofructokinase: E3O41_04350.
D-Fructose 1,6-bisphosphate <=> Glycerone phosphate + D-Glyceraldehyde 3-phosphate (R01068, EC 4.1.2.13). Catalysed by fructose-bisphosphate aldolase, class II: fbaA (E3O41_05315).
D-Glyceraldehyde 3-phosphate <=> Glycerone phosphate (R01015, EC 5.3.1.1). Catalysed by triosephosphate isomerase (TIM): E3O41_06055.
D-Glyceraldehyde 3-phosphate <=> 3-Phospho-D-glyceroyl phosphate. D-Glyceraldehyde 3-phosphate + Orthophosphate + NAD+ <=> 3-Phospho-D-glyceroyl phosphate + NADH + H+ (R01061, EC 1.2.1.12). Catalysed by glyceraldehyde 3-phosphate dehydrogenase (phosphorylating): E3O41_02315, gap (E3O41_06045).
D-Glyceraldehyde 3-phosphate + D-Fructose 6-phosphate <=> D-Erythrose 4-phosphate + D-Xylulose 5-phosphate. D-Fructose 6-phosphate + D-Glyceraldehyde 3-phosphate <=> D-Erythrose 4-phosphate + D-Xylulose 5-phosphate (R01067, EC 2.2.1.1). Catalysed by transketolase: E3O41_03680, E3O41_03685, E3O41_06095.
D-Glyceraldehyde 3-phosphate + Sedoheptulose 7-phosphate <=> D-Xylulose 5-phosphate + D-Ribose 5-phosphate. Sedoheptulose 7-phosphate + D-Glyceraldehyde 3-phosphate <=> D-Ribose 5-phosphate + D-Xylulose 5-phosphate (R01641, EC 2.2.1.1). Catalysed by transketolase: E3O41_03680, E3O41_03685, E3O41_06095.
D-Ribose 5-phosphate <=> 5-Phospho-alpha-D-ribose 1-diphosphate. ATP + D-Ribose 5-phosphate <=> AMP + 5-Phospho-alpha-D-ribose 1-diphosphate (R01049, EC 2.7.6.1). Catalysed by ribose-phosphate pyrophosphokinase: E3O41_04690.
D-Ribose 5-phosphate <=> D-Ribulose 5-phosphate (R01056, EC 5.3.1.6). Catalysed by ribose 5-phosphate isomerase B: E3O41_06260.
D-Glyceraldehyde 3-phosphate + Sedoheptulose 7-phosphate <=> D-Erythrose 4-phosphate + D-Fructose 6-phosphate. Sedoheptulose 7-phosphate + D-Glyceraldehyde 3-phosphate <=> D-Erythrose 4-phosphate + D-Fructose 6-phosphate (R08575, EC 2.2.1.2). Catalysed by transaldolase: tal (E3O41_06090).
D-Fructose 6-phosphate <=> D-Fructose 1,6-bisphosphate. D-Fructose 1,6-bisphosphate + H2O <=> D-Fructose 6-phosphate + Orthophosphate (R00762, EC 3.1.3.11). Catalysed by fructose-1,6-bisphosphatase II: glpX (E3O41_05320).
D-Fructose 6-phosphate <=> D-Fructose 1,6-bisphosphate. Diphosphate + D-Fructose 6-phosphate <=> Orthophosphate + D-Fructose 1,6-bisphosphate (R00764, EC 2.7.1.90). Catalysed by ATP-dependent phosphofructokinase / diphosphate-dependent phosphofructokinase: E3O41_04350.
2-Oxoadipate <=> Glutaryl-CoA. 2-Oxoadipate + CoA + NAD+ <=> Glutaryl-CoA + CO2 + NADH + H+ (R01933, EC 1.2.1.-). Catalysed by dihydrolipoyl dehydrogenase: lpdA.
Glutaryl-CoA <=> Crotonoyl-CoA. Glutaryl-CoA + Electron-transferring flavoprotein <=> Crotonoyl-CoA + Reduced electron-transferring flavoprotein + CO2 (R02488, EC 1.3.8.6). Catalysed by glutaryl-CoA dehydrogenase: E3O41_02740, E3O41_12875.
Deacetylcephalosporin C <=> Cephalosporin C. Cephalosporin C + H2O <=> Deacetylcephalosporin C + Acetate (R03062, EC 3.1.1.41). Catalysed by cephalosporin-C deacetylase: E3O41_12285.
Indole <=> L-Tryptophan. L-Serine + Indole <=> L-Tryptophan + H2O (R00674, EC 4.2.1.20). Catalysed by tryptophan synthase alpha chain: E3O41_06600; tryptophan synthase beta chain: trpB.
L-Arginine <=> Urea + L-Ornithine. L-Arginine + H2O <=> L-Ornithine + Urea (R00551, EC 3.5.3.1). Catalysed by arginase: E3O41_10505.
Propanoyl-CoA <=> (S)-Methylmalonyl-CoA. ATP + Propanoyl-CoA + HCO3- <=> ADP + Orthophosphate + (S)-Methylmalonyl-CoA (R01859, EC 6.4.1.3). Catalysed by acetyl-CoA/propionyl-CoA/long-chain acyl-CoA carboxylase, biotin carboxylase, biotin carboxyl carrier protein: E3O41_01430, E3O41_03900; propionyl-CoA/long-chain acyl-CoA carboxylase carboxyl transferase subunit: E3O41_10360.
Prephenate <=> 3-(4-Hydroxyphenyl)pyruvate. Prephenate + NAD+ <=> 3-(4-Hydroxyphenyl)pyruvate + CO2 + NADH + H+ (R01728, EC 1.3.1.12). Catalysed by prephenate dehydrogenase: E3O41_09135.
Isocitrate <=> Oxalosuccinate. Isocitrate + NADP+ <=> Oxalosuccinate + NADPH + H+ (R01899, EC 1.1.1.42). Catalysed by isocitrate dehydrogenase: E3O41_04470.
Oxalosuccinate <=> 2-Oxoglutarate. Oxalosuccinate <=> 2-Oxoglutarate + CO2 (R00268, EC 1.1.1.42). Catalysed by isocitrate dehydrogenase: E3O41_04470.
(S)-Malate <=> Oxaloacetate. (S)-Malate + Quinone <=> Oxaloacetate + Hydroquinone (R00361, EC 1.1.5.4). Catalysed by malate dehydrogenase (quinone): mqo (E3O41_03050).
(S)-Malate <=> Fumarate. (S)-Malate <=> Fumarate + H2O (R01082, EC 4.2.1.2). Catalysed by fumarate hydratase, class II: E3O41_05275.
D-Glucose 1-phosphate <=> alpha-D-Glucose 6-phosphate (R00959, EC 5.4.2.2). Catalysed by phosphoglucomutase: E3O41_12230.
alpha-D-Glucose 6-phosphate <=> beta-D-Glucose 6-phosphate (R02739, EC 5.3.1.9). Catalysed by glucose-6-phosphate isomerase: E3O41_06085; glucose-6-phosphate isomerase, archaeal: E3O41_04310.
beta-D-Glucose 6-phosphate <=> D-Glucono-1,5-lactone 6-phosphate. beta-D-Glucose 6-phosphate + NADP+ <=> D-Glucono-1,5-lactone 6-phosphate + NADPH + H+ (R02736, EC 1.1.1.363, 1.1.1.49). Catalysed by glucose-6-phosphate 1-dehydrogenase: E3O41_06080.
D-Glucono-1,5-lactone 6-phosphate <=> 6-Phospho-D-gluconate. D-Glucono-1,5-lactone 6-phosphate + H2O <=> 6-Phospho-D-gluconate (R02035, EC 3.1.1.31). Catalysed by 6-phosphogluconolactonase: pgl (E3O41_06070).
6-Phospho-D-gluconate <=> D-Ribulose 5-phosphate. 6-Phospho-D-gluconate + NADP+ <=> D-Ribulose 5-phosphate + CO2 + NADPH + H+ (R01528, EC 1.1.1.44). Catalysed by 6-phosphogluconate dehydrogenase: gndA (E3O41_04740).
6-Phospho-D-gluconate <=> D-Ribulose 5-phosphate. 6-Phospho-D-gluconate + NAD+ <=> D-Ribulose 5-phosphate + CO2 + NADH + H+ (R10221, EC 1.1.1.343). Catalysed by 6-phosphogluconate dehydrogenase: gndA.
beta-D-Glucose 6-phosphate <=> D-Glucono-1,5-lactone 6-phosphate. beta-D-Glucose 6-phosphate + NAD+ <=> D-Glucono-1,5-lactone 6-phosphate + NADH + H+ (R10907, EC 1.1.1.363). Catalysed by glucose-6-phosphate 1-dehydrogenase: E3O41_06080.
alpha-D-Glucose 6-phosphate <=> beta-D-Fructose 6-phosphate (R02740, EC 5.3.1.9). Catalysed by glucose-6-phosphate isomerase: E3O41_06085; glucose-6-phosphate isomerase, archaeal: E3O41_04310.
alpha-D-Glucose 6-phosphate <=> D-Fructose 6-phosphate (R13199, EC 5.3.1.9). Catalysed by glucose-6-phosphate isomerase: E3O41_06085; glucose-6-phosphate isomerase, archaeal: E3O41_04310.
D-Glucose 1-phosphate <=> D-Glucose 6-phosphate (R08639, EC 5.4.2.2). Catalysed by phosphoglucomutase: E3O41_12230.
D-Glucose 6-phosphate <=> D-Glucose. ATP + D-Glucose <=> ADP + D-Glucose 6-phosphate (R00299, EC 2.7.1.2). Catalysed by glucokinase: E3O41_01345, E3O41_13040; glucokinase: E3O41_02840.
D-Gluconic acid <=> 6-Phospho-D-gluconate. ATP + D-Gluconic acid <=> ADP + 6-Phospho-D-gluconate (R01737, EC 2.7.1.12). Catalysed by gluconokinase: E3O41_00660.
D-Glucose 6-phosphate <=> D-Fructose 6-phosphate (R00771, EC 5.3.1.9). Catalysed by glucose-6-phosphate isomerase: E3O41_06085; glucose-6-phosphate isomerase, archaeal: E3O41_04310.
1D-myo-Inositol 3-phosphate <=> myo-Inositol. 1D-myo-Inositol 3-phosphate + H2O <=> myo-Inositol + Orthophosphate (R01187, EC 3.1.3.25). Catalysed by myo-inositol-1(or 4)-monophosphatase: E3O41_10785.
Starch <=> D-Glucose 1-phosphate. Starch + Orthophosphate <=> Amylose + D-Glucose 1-phosphate (R02111, EC 2.4.1.1). Catalysed by glycogen phosphorylase: E3O41_01245.
L-Homoserine <=> O-Succinyl-L-homoserine. Succinyl-CoA + L-Homoserine <=> CoA + O-Succinyl-L-homoserine (R01777, EC 2.3.1.46). Catalysed by homoserine O-acetyltransferase/O-succinyltransferase: E3O41_03490.
Succinate <=> Succinyl-CoA. ATP + Succinate + CoA <=> ADP + Orthophosphate + Succinyl-CoA (R00405, EC 6.2.1.5). Catalysed by succinyl-CoA synthetase alpha subunit: sucD (E3O41_02750); succinyl-CoA synthetase beta subunit: sucC (E3O41_02745).
Succinate <=> Fumarate. Quinone + Succinate <=> Hydroquinone + Fumarate (R02164, EC 1.3.5.1). Catalysed by succinate dehydrogenase flavoprotein subunit: E3O41_03810, E3O41_10460; succinate dehydrogenase iron-sulfur subunit: E3O41_03805, E3O41_10455; succinate dehydrogenase cytochrome b subunit: sdhC (E3O41_03820), E3O41_10465; succinate dehydrogenase membrane anchor subunit: E3O41_03815.
L-Threonine <=> Glycine. L-Threonine <=> Glycine + Acetaldehyde (R00751, EC 4.1.2.48). Catalysed by threonine aldolase: E3O41_11855.
L-Threonine <=> 2-Oxobutanoate. L-Threonine <=> 2-Oxobutanoate + Ammonia (R00996, EC 4.3.1.19). Catalysed by threonine dehydratase: E3O41_05210.
Penicillin <=> Penicilloic acid. Penicillin + H2O <=> Penicilloic acid (R06363, EC 3.5.2.6). Catalysed by beta-lactamase class A: E3O41_12925.
Fe-coproporphyrin III <=> Coproporphyrin III. Fe-coproporphyrin III + 2 H+ <=> Coproporphyrin III + Fe2+ (R11329, EC 4.99.1.9). Catalysed by protoporphyrin/coproporphyrin ferrochelatase: E3O41_06255.
Aminofructose 6-phosphate <=> Iminoerythrose 4-phosphate. Aminofructose 6-phosphate + D-Ribose 5-phosphate <=> Iminoerythrose 4-phosphate + Sedoheptulose 7-phosphate (R06590, EC 2.2.1.1). Catalysed by transketolase: E3O41_03680, E3O41_03685, E3O41_06095.
AMP <=> ADP. ATP + AMP <=> 2 ADP (R00127, EC 2.7.4.3). Catalysed by adenylate kinase: E3O41_11465.
IMP <=> 1-(5'-Phosphoribosyl)-5-formamido-4-imidazolecarboxamide. IMP + H2O <=> 1-(5'-Phosphoribosyl)-5-formamido-4-imidazolecarboxamide (R01127, EC 3.5.4.10). Catalysed by phosphoribosylaminoimidazolecarboxamide formyltransferase / IMP cyclohydrolase: purH (E3O41_02770).
IMP <=> Xanthosine 5'-phosphate. IMP + NAD+ + H2O <=> Xanthosine 5'-phosphate + NADH + H+ (R01130, EC 1.1.1.205). Catalysed by IMP dehydrogenase: E3O41_11035, guaB (E3O41_11045).
Xanthosine 5'-phosphate <=> Xanthine. Xanthosine 5'-phosphate + Diphosphate <=> Xanthine + 5-Phospho-alpha-D-ribose 1-diphosphate (R02142, EC 2.4.2.8). Catalysed by hypoxanthine phosphoribosyltransferase: hpt (E3O41_01890).
Xanthosine 5'-phosphate <=> Xanthosine. Xanthosine 5'-phosphate + H2O <=> Xanthosine + Orthophosphate (R02719, EC 3.1.3.5). Catalysed by 5'-nucleotidase: E3O41_13035.
Xanthosine <=> Xanthine. Xanthosine + Orthophosphate <=> Xanthine + alpha-D-Ribose 1-phosphate (R02297, EC 2.4.2.1). Catalysed by purine-nucleoside phosphorylase: E3O41_03890.
L-Asparagine <=> L-Aspartate. L-Asparagine + H2O <=> L-Aspartate + Ammonia (R00485, EC 3.5.1.1). Catalysed by L-asparaginase / beta-aspartyl-peptidase: E3O41_00300.
(S)-Lactate <=> Pyruvate. (S)-Lactate + NAD+ <=> Pyruvate + NADH + H+ (R00703, EC 1.1.1.27). Catalysed by L-lactate dehydrogenase: E3O41_12440.
Ethanol <=> Acetaldehyde. Ethanol + NAD+ <=> Acetaldehyde + NADH + H+ (R00754, EC 1.1.1.1). Catalysed by alcohol dehydrogenase, propanol-preferring: E3O41_02550.
5-Phosphoribosylamine <=> 5-Phospho-alpha-D-ribose 1-diphosphate. 5-Phosphoribosylamine + Diphosphate + L-Glutamate <=> L-Glutamine + 5-Phospho-alpha-D-ribose 1-diphosphate + H2O (R01072, EC 2.4.2.14). Catalysed by amidophosphoribosyltransferase: purF (E3O41_01500).
L-Leucine <=> 4-Methyl-2-oxopentanoate. L-Leucine + 2-Oxoglutarate <=> 4-Methyl-2-oxopentanoate + L-Glutamate (R01090, EC 2.6.1.42). Catalysed by branched-chain amino acid aminotransferase: E3O41_08025.
Butanoyl-CoA <=> Crotonoyl-CoA. Butanoyl-CoA + FAD <=> FADH2 + Crotonoyl-CoA (R01175, EC 1.3.3.6). Catalysed by acyl-CoA oxidase: E3O41_01660.
alpha-D-Glucose <=> beta-D-Glucose (R01602, EC 5.1.3.3). Catalysed by aldose 1-epimerase: E3O41_01560.
beta-D-Glucose <=> beta-D-Glucose 6-phosphate. ATP + beta-D-Glucose <=> ADP + beta-D-Glucose 6-phosphate (R01600, EC 2.7.1.2). Catalysed by glucokinase: E3O41_01345, E3O41_13040; glucokinase: E3O41_02840.
beta-D-Glucose <=> beta-D-Glucose 6-phosphate. Polyphosphate + beta-D-Glucose <=> Polyphosphate + beta-D-Glucose 6-phosphate (R02187, EC 2.7.1.63). Catalysed by polyphosphate glucokinase: E3O41_06815.
Apo-[acyl-carrier protein] <=> Acyl-carrier protein. CoA + Apo-[acyl-carrier protein] <=> Adenosine 3',5'-bisphosphate + Acyl-carrier protein (R01625, EC 2.7.8.7). Catalysed by holo-[acyl-carrier protein] synthase: E3O41_11335.
alpha-D-Glucose <=> alpha-D-Glucose 6-phosphate. ATP + alpha-D-Glucose <=> ADP + alpha-D-Glucose 6-phosphate (R01786, EC 2.7.1.2). Catalysed by glucokinase: E3O41_01345, E3O41_13040; glucokinase: E3O41_02840.
alpha-D-Glucose <=> alpha-D-Glucose 6-phosphate. Polyphosphate + alpha-D-Glucose <=> Polyphosphate + alpha-D-Glucose 6-phosphate (R02189, EC 2.7.1.63). Catalysed by polyphosphate glucokinase: E3O41_06815.
N-Acetylornithine <=> N-Acetyl-L-glutamate 5-semialdehyde. N-Acetylornithine + 2-Oxoglutarate <=> N-Acetyl-L-glutamate 5-semialdehyde + L-Glutamate (R02283, EC 2.6.1.11). Catalysed by acetylornithine/N-succinyldiaminopimelate aminotransferase: E3O41_09240.
Prunasin <=> Mandelonitrile. Prunasin + H2O <=> Mandelonitrile + D-Glucose (R02558, EC 3.2.1.21). Catalysed by beta-glucosidase: E3O41_08705, E3O41_08710; beta-glucosidase: E3O41_01380.
Long-chain alcohol <=> Wax ester. Long-chain acyl-CoA + Long-chain alcohol <=> CoA + Wax ester (R13459, EC 2.3.1.75). Catalysed by wax synthase / diacylglycerol O-acyltransferase: E3O41_06915.
Prunasin <=> Amygdalin. Prunasin + D-Glucose <=> Amygdalin + H2O (R02985, EC 3.2.1.21). Catalysed by beta-glucosidase: E3O41_08705, E3O41_08710; beta-glucosidase: E3O41_01380.
Links (S)-2-Methylbutanoyl-CoA and CoA. (S)-2-Methylbutanoyl-CoA + Enzyme N6-(dihydrolipoyl)lysine <=> CoA + [Dihydrolipoyllysine-residue (2-methylpropanoyl)transferase] S-(2-methylbutanoyl)dihydrolipoyllysine (R03174, EC 2.3.1.168). Catalysed by 2-oxoisovalerate dehydrogenase E2 component (dihydrolipoyl transacylase): E3O41_01040.
5-Phosphoribosylamine <=> 5'-Phosphoribosylglycinamide. ATP + 5-Phosphoribosylamine + Glycine <=> ADP + Orthophosphate + 5'-Phosphoribosylglycinamide (R04144, EC 6.3.4.13). Catalysed by phosphoribosylamine---glycine ligase: purD (E3O41_01475).
5'-Phosphoribosylglycinamide <=> 5'-Phosphoribosyl-N-formylglycinamide. 10-Formyltetrahydrofolate + 5'-Phosphoribosylglycinamide <=> Tetrahydrofolate + 5'-Phosphoribosyl-N-formylglycinamide (R04325, EC 2.1.2.2). Catalysed by phosphoribosylglycinamide formyltransferase 1: E3O41_02765.
5'-Phosphoribosyl-N-formylglycinamide <=> 2-(Formamido)-N1-(5'-phosphoribosyl)acetamidine. ATP + 5'-Phosphoribosyl-N-formylglycinamide + L-Glutamine + H2O <=> ADP + Orthophosphate + 2-(Formamido)-N1-(5'-phosphoribosyl)acetamidine + L-Glutamate (R04463, EC 6.3.5.3). Catalysed by phosphoribosylformylglycinamidine synthase subunit PurS: E3O41_01360; phosphoribosylformylglycinamidine synthase subunit PurQ / glutaminase: purQ; phosphoribosylformylglycinamidine synthase subunit PurL: purL (E3O41_00640).
2-(Formamido)-N1-(5'-phosphoribosyl)acetamidine <=> Aminoimidazole ribotide. ATP + 2-(Formamido)-N1-(5'-phosphoribosyl)acetamidine <=> ADP + Orthophosphate + Aminoimidazole ribotide (R04208, EC 6.3.3.1). Catalysed by phosphoribosylformylglycinamidine cyclo-ligase: E3O41_01495.
Aminoimidazole ribotide <=> 5-Carboxyamino-1-(5-phospho-D-ribosyl)imidazole. ATP + Aminoimidazole ribotide + HCO3- <=> ADP + Orthophosphate + 5-Carboxyamino-1-(5-phospho-D-ribosyl)imidazole (R07404, EC 6.3.4.18). Catalysed by 5-(carboxyamino)imidazole ribonucleotide synthase: E3O41_10345.
5-Carboxyamino-1-(5-phospho-D-ribosyl)imidazole <=> 1-(5-Phospho-D-ribosyl)-5-amino-4-imidazolecarboxylate (R07405, EC 5.4.99.18). Catalysed by 5-(carboxyamino)imidazole ribonucleotide mutase: purE (E3O41_09860).
1-(5-Phospho-D-ribosyl)-5-amino-4-imidazolecarboxylate <=> 1-(5'-Phosphoribosyl)-5-amino-4-(N-succinocarboxamide)-imidazole. ATP + 1-(5-Phospho-D-ribosyl)-5-amino-4-imidazolecarboxylate + L-Aspartate <=> ADP + Orthophosphate + 1-(5'-Phosphoribosyl)-5-amino-4-(N-succinocarboxamide)-imidazole (R04591, EC 6.3.2.6). Catalysed by phosphoribosylaminoimidazole-succinocarboxamide synthase: E3O41_01440.
1-(5'-Phosphoribosyl)-5-amino-4-(N-succinocarboxamide)-imidazole <=> 1-(5'-Phosphoribosyl)-5-amino-4-imidazolecarboxamide. 1-(5'-Phosphoribosyl)-5-amino-4-(N-succinocarboxamide)-imidazole <=> Fumarate + 1-(5'-Phosphoribosyl)-5-amino-4-imidazolecarboxamide (R04559, EC 4.3.2.2). Catalysed by adenylosuccinate lyase: E3O41_00560, purB (E3O41_00990).
1-(5'-Phosphoribosyl)-5-amino-4-imidazolecarboxamide <=> 1-(5'-Phosphoribosyl)-5-formamido-4-imidazolecarboxamide. 10-Formyltetrahydrofolate + 1-(5'-Phosphoribosyl)-5-amino-4-imidazolecarboxamide <=> Tetrahydrofolate + 1-(5'-Phosphoribosyl)-5-formamido-4-imidazolecarboxamide (R04560, EC 2.1.2.3). Catalysed by phosphoribosylaminoimidazolecarboxamide formyltransferase / IMP cyclohydrolase: purH.
2-Octaprenyl-6-methoxy-1,4-benzoquinone <=> 2-Octaprenyl-3-methyl-6-methoxy-1,4-benzoquinone. 2-Octaprenyl-6-methoxy-1,4-benzoquinone + S-Adenosyl-L-methionine <=> 2-Octaprenyl-3-methyl-6-methoxy-1,4-benzoquinone + S-Adenosyl-L-homocysteine (R04990). Catalysed by demethylmenaquinone methyltransferase / 2-methoxy-6-polyprenyl-1,4-benzoquinol methylase: E3O41_10900.
Very-long-chain acyl-CoA <=> Very-long-chain alpha-carboxyacyl-CoA. ATP + Very-long-chain acyl-CoA + HCO3- <=> ADP + Orthophosphate + Very-long-chain alpha-carboxyacyl-CoA (R13256, EC 6.4.1.-). Catalysed by acetyl-CoA/propionyl-CoA/long-chain acyl-CoA carboxylase, biotin carboxylase, biotin carboxyl carrier protein: E3O41_01430, E3O41_03900; propionyl-CoA/long-chain acyl-CoA carboxylase carboxyl transferase subunit: E3O41_10360.
UDP-glucose <=> D-Glucose 1-phosphate. UTP + D-Glucose 1-phosphate <=> Diphosphate + UDP-glucose (R00289, EC 2.7.7.9). Catalysed by UTP--glucose-1-phosphate uridylyltransferase: galU (E3O41_03250).
D-Fructose <=> D-Fructose 6-phosphate. ATP + D-Fructose <=> ADP + D-Fructose 6-phosphate (R00760, EC 2.7.1.4). Catalysed by fructokinase: E3O41_12290.
Sucrose <=> D-Fructose. Sucrose + H2O <=> D-Fructose + D-Glucose (R00801, EC 3.2.1.20). Catalysed by alpha-glucosidase: E3O41_10870.
UDP-glucose <=> alpha,alpha'-Trehalose 6-phosphate. UDP-glucose + alpha-D-Glucose 6-phosphate <=> UDP + alpha,alpha'-Trehalose 6-phosphate (R02737, EC 2.4.1.15). Catalysed by trehalose 6-phosphate synthase: E3O41_05820.
alpha,alpha'-Trehalose 6-phosphate <=> alpha,alpha-Trehalose. alpha,alpha'-Trehalose 6-phosphate + H2O <=> alpha,alpha-Trehalose + Orthophosphate (R02778, EC 3.1.3.12). Catalysed by trehalose 6-phosphate phosphatase: otsB (E3O41_05825).
(S)-3-Methyl-2-oxopentanoic acid + Enzyme N6-(lipoyl)lysine <=> [Dihydrolipoyllysine-residue (2-methylpropanoyl)transferase] S-(2-methylbutanoyl)dihydrolipoyllysine + CO2 (R04225, EC 1.2.4.4). Catalysed by 2-oxoisovalerate dehydrogenase E1 component subunit alpha: E3O41_01030; 2-oxoisovalerate dehydrogenase E1 component subunit beta: E3O41_01035.
Enzyme N6-(dihydrolipoyl)lysine + NAD+ <=> Enzyme N6-(lipoyl)lysine + NADH + H+ (R07618, EC 1.8.1.4). Catalysed by dihydrolipoyl dehydrogenase: lpdA.

This pathway is Biosynthesis of secondary metabolites - Microbacterium sediminis.
KEGG pathway msed01110

[Modules complete in this genome]
Valine/isoleucine biosynthesis, pyruvate => valine / 2-oxobutanoate => isoleucine (M00019)
Cysteine biosynthesis, serine => cysteine (M00021)
Riboflavin biosynthesis, plants and bacteria, GTP => riboflavin/FMN/FAD (M00125)
Histidine biosynthesis, PRPP => histidine (M00026)
Glyoxylate cycle (M00012)
Threonine biosynthesis, aspartate => homoserine => threonine (M00018)
Leucine biosynthesis, 2-oxoisovalerate => 2-oxoisocaproate (M00432)
Siroheme biosynthesis, glutamyl-tRNA => siroheme (M00846)
dTDP-L-Rha biosynthesis, Glc-1P => dTDP-L-Rha (M00793)
Ornithine-ammonia cycle (M00978)
